Pseudomonas_E_iridis_S37_bc32__testmultiplegenomes_RAST_fbamodel_SEED_model (TheMEMOLab/SalmonMicrobialGenomeAtlas_SMGA): Ubiquinone and other terpenoid-quinone biosynthesis
Organism: an organism or community that the file does not name
15 reactions and 20 genes.
The model file names no subsystems; reactions are grouped by the subsystem or pathway that their identifiers have in BiGG, VMH, KEGG or MetaCyc, so a group may be only a fragment of its pathway.

reaction | equation | compartment | EC | gene rule | PMID
rxn00527_c0: L-Tyrosine:2-oxoglutarate aminotransferase | 2-Oxoglutarate + L-Tyrosine ⇌ L-Glutamate + p-hydroxyphenylpyruvate | cytosol_0 | 2.6.1.1, 2.6.1.5, 2.6.1.57 | (Pseudomonas_E_iridis_S37_bc32__testmultiplegenomes.RAST.CDS.2995 or Pseudomonas_E_iridis_S37_bc32__testmultiplegenomes.RAST.CDS.3426) or Pseudomonas_E_iridis_S37_bc32__testmultiplegenomes.RAST.CDS.2995 or Pseudomonas_E_iridis_S37_bc32__testmultiplegenomes.RAST.CDS.2995 or (Pseudomonas_E_iridis_S37_bc32__testmultiplegenomes.RAST.CDS.1713 or Pseudomonas_E_iridis_S37_bc32__testmultiplegenomes.RAST.CDS.4984 or Pseudomonas_E_iridis_S37_bc32__testmultiplegenomes.RAST.CDS.4983 or Pseudomonas_E_iridis_S37_bc32__testmultiplegenomes.RAST.CDS.5054 or Pseudomonas_E_iridis_S37_bc32__testmultiplegenomes.RAST.CDS.3118 or Pseudomonas_E_iridis_S37_bc32__testmultiplegenomes.RAST.CDS.1879 or Pseudomonas_E_iridis_S37_bc32__testmultiplegenomes.RAST.CDS.3426 or Pseudomonas_E_iridis_S37_bc32__testmultiplegenomes.RAST.CDS.1447) or (Pseudomonas_E_iridis_S37_bc32__testmultiplegenomes.RAST.CDS.906 and Pseudomonas_E_iridis_S37_bc32__testmultiplegenomes.RAST.CDS.4050) | -
rxn01827_c0: 4 Hydroxyphenylpyruvate oxygen oxidoreductase hydroxylating decarboxylating | O2 + p-hydroxyphenylpyruvate → CO2 + Homogentisate | cytosol_0 | 1.13.11.27 | Pseudomonas_E_iridis_S37_bc32__testmultiplegenomes.RAST.CDS.1871 or Pseudomonas_E_iridis_S37_bc32__testmultiplegenomes.RAST.CDS.15 | -
rxn00966_c0: chorismate pyruvate-lyase (4-hydroxybenzoate-forming) | Chorismate → Pyruvate + 4-Hydroxybenzoate | cytosol_0 | 4.1.3.40 | Pseudomonas_E_iridis_S37_bc32__testmultiplegenomes.RAST.CDS.5083 | -
rxn05034_c0: solanesyl-diphosphate:4-hydroxybenzoate nonaprenyltransferase | 4-Hydroxybenzoate + Solanesyl diphosphate → PPi + H+ + Nonaprenyl-4-hydroxybenzoate | cytosol_0 | 2.5.1.39 | Pseudomonas_E_iridis_S37_bc32__testmultiplegenomes.RAST.CDS.5082 | -
rxn03893_c0: all trans octaprenyl diphosphate 4 hydroxybenzoate 3 octaprenyltransferase | 4-Hydroxybenzoate + Farnesylfarnesylgeraniol → PPi + H+ + 3-Octaprenyl-4-hydroxybenzoate | cytosol_0 | 2.5.1.-, 2.5.1.39 | Pseudomonas_E_iridis_S37_bc32__testmultiplegenomes.RAST.CDS.5082 | -
rxn03393_c0: 3 octaprenyl 4 hydroxybenzoate carboxy lyase | H+ + 3-Octaprenyl-4-hydroxybenzoate → CO2 + 2-Octaprenylphenol | cytosol_0 | 4.1.1.- | Pseudomonas_E_iridis_S37_bc32__testmultiplegenomes.RAST.CDS.5276 | -
rxn03394_c0: rxn03394 | NADPH + O2 + H+ + 2-Octaprenylphenol → H2O + NADP + 2-Octaprenyl-6-hydroxyphenol | cytosol_0 | 1.14.13.- | Pseudomonas_E_iridis_S37_bc32__testmultiplegenomes.RAST.CDS.5291 | -
rxn03395_c0: S adenosyl L methionine 3 all trans octaprenylbenzene 1 2 diol 2 O methyltransferase | S-Adenosyl-L-methionine + 2-Octaprenyl-6-hydroxyphenol ⇌ S-Adenosyl-homocysteine + H+ + 2-Octaprenyl-6-methoxyphenol | cytosol_0 | 2.1.1.222 | Pseudomonas_E_iridis_S37_bc32__testmultiplegenomes.RAST.CDS.900 or Pseudomonas_E_iridis_S37_bc32__testmultiplegenomes.RAST.CDS.900 | -
rxn11946_c0: 3-demethylubiquinone-9 3-o-methyltransferase | S-Adenosyl-L-methionine + 2-Octaprenyl-3-methyl-5-hydroxy-6-methoxy-1,4-benzoquinone ⇌ S-Adenosyl-homocysteine + H+ + Ubiquinone-8 | cytosol_0 | 2.1.1.64 | Pseudomonas_E_iridis_S37_bc32__testmultiplegenomes.RAST.CDS.900 or Pseudomonas_E_iridis_S37_bc32__testmultiplegenomes.RAST.CDS.900 | -
rxn03396_c0: rxn03396 | NADPH + O2 + 2-Octaprenyl-6-methoxyphenol → H2O + NADP + H+ + 2-Octaprenyl-6-methoxy-1,4-benzoquinone | cytosol_0 | 1.14.13.- | Pseudomonas_E_iridis_S37_bc32__testmultiplegenomes.RAST.CDS.5289 | -
rxn03397_c0 | S-Adenosyl-L-methionine + 2-Octaprenyl-6-methoxy-1,4-benzoquinone → 2-Octaprenyl-3-methyl-6-methoxy-1,4-benzoquinone + H+ + S-Adenosyl-homocysteine | cytosol_0 | 2.1.1.201 | unknown gene | -
rxn04139_c0: 2 Octaprenyl 3 methyl 6 methoxy 1 4 benzoquinone NADPH2 oxygen oxidoreductase | 2-Octaprenyl-3-methyl-6-methoxy-1,4-benzoquinone + NADPH + H+ + O2 → 2-Octaprenyl-3-methyl-5-hydroxy-6-methoxy-1,4-benzoquinone + H2O + NADP | cytosol_0 | 1.14.13.- | unknown gene | -
rxn01258_c0: Chorismate hydroxymutase | Chorismate → Isochorismate | cytosol_0 | 5.4.4.2, 5.4.99.6 | unknown gene | -
rxn02832_c0: 1R 6R 6 hydroxy 2 succinylcyclohexa 2 4 diene 1 carboxylate hydrolyase 2 succinylbenzoate forming | SHCHC → Succinylbenzoate + H2O | cytosol_0 | 4.2.1.113 | unknown gene | -
rxn02831_c0: O-Succinylbenzoate:CoA ligase (AMP-forming) | ATP + CoA + Succinylbenzoate → PPi + AMP + H+ + Succinylbenzoyl-CoA | cytosol_0 | 6.2.1.26 | Pseudomonas_E_iridis_S37_bc32__testmultiplegenomes.RAST.CDS.5904 | -